# Microbial metabolism in diverse environments - Acanthopagrus latus (yellowfin seabream) (part 1 of 2)
KEGG pathway alat01120
Organism: Acanthopagrus latus (yellowfin seabream) (Eukaryotes > Animals > Fishes > other Teleostei)
The steps and any description are KEGG's general ones. This genome's genes are matched to them by orthology.
Class: Pathway map

[Pentose phosphate pathway (Pentose phosphate cycle) (module M00004, complete in this genome)]
1. beta-D-Glucose 6-phosphate <=> D-Glucono-1,5-lactone 6-phosphate. beta-D-Glucose 6-phosphate + NADP+ <=> D-Glucono-1,5-lactone 6-phosphate + NADPH + H+ (R02736, EC 1.1.1.363, 1.1.1.49). Catalysed by glucose-6-phosphate 1-dehydrogenase: 119022545, 119022638. Alternatively: beta-D-Glucose 6-phosphate + NAD+ <=> D-Glucono-1,5-lactone 6-phosphate + NADH + H+ (R10907, EC 1.1.1.363). Catalysed by glucose-6-phosphate 1-dehydrogenase: 119022545, 119022638.
2. D-Glucono-1,5-lactone 6-phosphate <=> 6-Phospho-D-gluconate. D-Glucono-1,5-lactone 6-phosphate + H2O <=> 6-Phospho-D-gluconate (R02035, EC 3.1.1.31). Catalysed by 6-phosphogluconolactonase: pgls (119014429).
3. 6-Phospho-D-gluconate <=> D-Ribulose 5-phosphate. 6-Phospho-D-gluconate + NADP+ <=> D-Ribulose 5-phosphate + CO2 + NADPH + H+ (R01528, EC 1.1.1.44). Catalysed by 6-phosphogluconate dehydrogenase: pgd (119023607). Alternatively: 6-Phospho-D-gluconate + NAD+ <=> D-Ribulose 5-phosphate + CO2 + NADH + H+ (R10221, EC 1.1.1.343). Catalysed by 6-phosphogluconate dehydrogenase: pgd.
4. D-Ribulose 5-phosphate <=> D-Xylulose 5-phosphate (R01529, EC 5.1.3.1). Catalysed by ribulose-phosphate 3-epimerase: rpe (119026479).
5. From the product of step 3: D-Ribulose 5-phosphate <=> D-Ribose 5-phosphate. D-Ribose 5-phosphate <=> D-Ribulose 5-phosphate (R01056, EC 5.3.1.6). Catalysed by ribose 5-phosphate isomerase A: rpia (119034475).
6. D-Ribose 5-phosphate + D-Xylulose 5-phosphate <=> Sedoheptulose 7-phosphate + D-Glyceraldehyde 3-phosphate. Sedoheptulose 7-phosphate + D-Glyceraldehyde 3-phosphate <=> D-Ribose 5-phosphate + D-Xylulose 5-phosphate (R01641, EC 2.2.1.1). Catalysed by transketolase: 119021173, tktb (119022707), 119023580.
7. Sedoheptulose 7-phosphate + D-Glyceraldehyde 3-phosphate <=> D-Erythrose 4-phosphate + D-Fructose 6-phosphate (R08575, EC 2.2.1.2). Catalysed by transaldolase: taldo1 (119018612).
8. D-Erythrose 4-phosphate + D-Xylulose 5-phosphate <=> D-Fructose 6-phosphate + D-Glyceraldehyde 3-phosphate. D-Fructose 6-phosphate + D-Glyceraldehyde 3-phosphate <=> D-Erythrose 4-phosphate + D-Xylulose 5-phosphate (R01067, EC 2.2.1.1). Catalysed by transketolase: 119021173, tktb, 119023580.
9. D-Fructose 6-phosphate <=> alpha-D-Glucose 6-phosphate. alpha-D-Glucose 6-phosphate <=> D-Fructose 6-phosphate (R13199, EC 5.3.1.9). Catalysed by glucose-6-phosphate isomerase: gpib (119017515), gpia (119023823).
10. alpha-D-Glucose 6-phosphate <=> beta-D-Glucose 6-phosphate (R02739, EC 5.3.1.9). Catalysed by glucose-6-phosphate isomerase: gpib, gpia.

[Reductive pentose phosphate cycle (Calvin cycle) (module M00165, partly present)]
1. CO2 + D-Ribulose 1,5-bisphosphate <=> 3-Phospho-D-glycerate. Reaction R00024. No gene is listed for this step.
2. 3-Phospho-D-glycerate <=> 3-Phospho-D-glyceroyl phosphate. ATP + 3-Phospho-D-glycerate <=> ADP + 3-Phospho-D-glyceroyl phosphate (R01512, EC 2.7.2.3). Catalysed by phosphoglycerate kinase: pgk1 (119030897).
3. 3-Phospho-D-glyceroyl phosphate <=> D-Glyceraldehyde 3-phosphate. D-Glyceraldehyde 3-phosphate + Orthophosphate + NAD+ <=> 3-Phospho-D-glyceroyl phosphate + NADH + H+ (R01061, EC 1.2.1.12). Catalysed by glyceraldehyde 3-phosphate dehydrogenase (phosphorylating): gapdh (119006365), 119016622.
4. D-Glyceraldehyde 3-phosphate <=> Glycerone phosphate (R01015, EC 5.3.1.1). Catalysed by triosephosphate isomerase (TIM): tpi1b (119006381), 119016912.
5. D-Glyceraldehyde 3-phosphate + Glycerone phosphate <=> D-Fructose 1,6-bisphosphate. D-Fructose 1,6-bisphosphate <=> Glycerone phosphate + D-Glyceraldehyde 3-phosphate (R01068, EC 4.1.2.13). Catalysed by fructose-bisphosphate aldolase, class I: aldob (119007963), aldoab (119010005), 119014402, aldocb (119031636), aldoca (119033775).
6. D-Fructose 1,6-bisphosphate <=> D-Fructose 6-phosphate. D-Fructose 1,6-bisphosphate + H2O <=> D-Fructose 6-phosphate + Orthophosphate (R00762, EC 3.1.3.11). Catalysed by fructose-1,6-bisphosphatase I: 119019197, fbp2 (119019198), fbp1b (119029403).
7. D-Fructose 6-phosphate + D-Glyceraldehyde 3-phosphate <=> D-Erythrose 4-phosphate + D-Xylulose 5-phosphate. Reaction R01067 (119021173, tktb, 119023580), as in step 8 of module M00004.
8. D-Erythrose 4-phosphate + Glycerone phosphate <=> Sedoheptulose 1,7-bisphosphate. Sedoheptulose 1,7-bisphosphate <=> Glycerone phosphate + D-Erythrose 4-phosphate (R01829, EC 4.1.2.13). Catalysed by fructose-bisphosphate aldolase, class I: aldob, aldoab, 119014402, aldocb, aldoca.
9. From the product of step 7: D-Erythrose 4-phosphate + D-Fructose 6-phosphate <=> Sedoheptulose 7-phosphate + D-Glyceraldehyde 3-phosphate. Reaction R08575 (taldo1), as in step 7 of module M00004.
10. From the product of step 8: Sedoheptulose 1,7-bisphosphate <=> Sedoheptulose 7-phosphate. Reaction R01845. No gene is listed for this step.
11. Sedoheptulose 7-phosphate + D-Glyceraldehyde 3-phosphate <=> D-Ribose 5-phosphate + D-Xylulose 5-phosphate. Reaction R01641 (119021173, tktb, 119023580), as in step 6 of module M00004.
12. D-Ribose 5-phosphate <=> D-Ribulose 5-phosphate. Reaction R01056 (rpia), as in step 5 of module M00004.
13. From the product of step 11: D-Xylulose 5-phosphate <=> D-Ribulose 5-phosphate. Reaction R01529 (rpe), as in step 4 of module M00004.
14. D-Ribulose 5-phosphate <=> D-Ribulose 1,5-bisphosphate. Reaction R01523. No gene is listed for this step.

[Further reactions]
Acetyl-CoA <=> Malonyl-CoA. ATP + Acetyl-CoA + HCO3- <=> ADP + Orthophosphate + Malonyl-CoA (R00742, EC 6.4.1.2). Catalysed by acetyl-CoA carboxylase / biotin carboxylase 2: acacb (119019207); acetyl-CoA carboxylase / biotin carboxylase 1: acaca (119031084).
3-Hydroxypropionyl-CoA <=> Propenoyl-CoA. 3-Hydroxypropionyl-CoA <=> Propenoyl-CoA + H2O (R03045, EC 4.2.1.17). Catalysed by enoyl-CoA hydratase: echs1 (119033955); enoyl-CoA hydratase / 3-hydroxyacyl-CoA dehydrogenase / 3,2-trans-enoyl-CoA isomerase: ehhadh (119026408); enoyl-CoA hydratase / long-chain 3-hydroxyacyl-CoA dehydrogenase: hadhab (119005062).
Propanoyl-CoA <=> (S)-Methylmalonyl-CoA. ATP + Propanoyl-CoA + HCO3- <=> ADP + Orthophosphate + (S)-Methylmalonyl-CoA (R01859, EC 6.4.1.3). Catalysed by propionyl-CoA carboxylase alpha subunit: pcca (119034111); propionyl-CoA carboxylase beta subunit: pccb (119004308).
(S)-Methylmalonyl-CoA <=> (R)-Methylmalonyl-CoA. (R)-Methylmalonyl-CoA <=> (S)-Methylmalonyl-CoA (R02765, EC 5.1.99.1). Catalysed by methylmalonyl-CoA/ethylmalonyl-CoA epimerase: mcee (119018158).
(R)-Methylmalonyl-CoA <=> Succinyl-CoA (R00833, EC 5.4.99.2). Catalysed by methylmalonyl-CoA mutase: mut (119012193).
Succinate <=> Fumarate. Quinone + Succinate <=> Hydroquinone + Fumarate (R02164, EC 1.3.5.1). Catalysed by succinate dehydrogenase (ubiquinone) flavoprotein subunit: sdha (119006088); succinate dehydrogenase (ubiquinone) iron-sulfur subunit: sdhb (119020670), 119023556; succinate dehydrogenase (ubiquinone) cytochrome b560 subunit: sdhc (119011900); succinate dehydrogenase (ubiquinone) membrane anchor subunit: sdhdb (119011624).
Fumarate <=> (S)-Malate. (S)-Malate <=> Fumarate + H2O (R01082, EC 4.2.1.2). Catalysed by fumarate hydratase, class II: fh (119028989).
Crotonoyl-CoA <=> (S)-3-Hydroxybutanoyl-CoA. (S)-3-Hydroxybutanoyl-CoA <=> Crotonoyl-CoA + H2O (R03026, EC 4.2.1.17). Catalysed by enoyl-CoA hydratase: echs1; enoyl-CoA hydratase / 3-hydroxyacyl-CoA dehydrogenase / 3,2-trans-enoyl-CoA isomerase: ehhadh; enoyl-CoA hydratase / long-chain 3-hydroxyacyl-CoA dehydrogenase: hadhab.
(S)-3-Hydroxybutanoyl-CoA <=> Acetoacetyl-CoA. (S)-3-Hydroxybutanoyl-CoA + NAD+ <=> Acetoacetyl-CoA + NADH + H+ (R01975, EC 1.1.1.35). Catalysed by 3-hydroxyacyl-CoA dehydrogenase: hadh (119020729); enoyl-CoA hydratase / 3-hydroxyacyl-CoA dehydrogenase / 3,2-trans-enoyl-CoA isomerase: ehhadh.
Acetoacetyl-CoA <=> Acetyl-CoA. 2 Acetyl-CoA <=> CoA + Acetoacetyl-CoA (R00238, EC 2.3.1.9). Catalysed by acetyl-CoA C-acetyltransferase: acat2 (119012703), acat1 (119031232).
Pyruvate <=> Oxaloacetate. ATP + Pyruvate + HCO3- <=> ADP + Orthophosphate + Oxaloacetate (R00344, EC 6.4.1.1). Catalysed by pyruvate carboxylase: 119027839.
Oxaloacetate <=> (S)-Malate. (S)-Malate + NAD+ <=> Oxaloacetate + NADH + H+ (R00342, EC 1.1.1.37). Catalysed by malate dehydrogenase: 119022614, mdh1ab (119033547); malate dehydrogenase: mdh2 (119005751).
2-Oxoglutarate <=> Isocitrate. Isocitrate + NADP+ <=> 2-Oxoglutarate + CO2 + NADPH + H+ (R00267, EC 1.1.1.42). Catalysed by isocitrate dehydrogenase: 119017606, idh2 (119024070), idh1 (119025618).
Isocitrate <=> cis-Aconitate. Isocitrate <=> cis-Aconitate + H2O (R01900, EC 4.2.1.3). Catalysed by aconitate hydratase: aco2 (119010082), 119013636, aco1 (119027749).
cis-Aconitate <=> Citrate. Citrate <=> cis-Aconitate + H2O (R01325, EC 4.2.1.3). Catalysed by aconitate hydratase: aco2, 119013636, aco1.
Citrate <=> Acetyl-CoA. ATP + Citrate + CoA <=> ADP + Orthophosphate + Acetyl-CoA + Oxaloacetate (R00352, EC 2.3.3.8). Catalysed by ATP citrate (pro-S)-lyase: aclyb (119009675), aclya (119014446).
(2S)-Ethylmalonyl-CoA <=> (2R)-Ethylmalonyl-CoA (R09979, EC 5.1.99.1). Catalysed by methylmalonyl-CoA/ethylmalonyl-CoA epimerase: mcee.
Oxaloacetate + Acetyl-CoA <=> Citrate. Citrate + CoA <=> Acetyl-CoA + H2O + Oxaloacetate (R00351, EC 2.3.3.1). Catalysed by citrate synthase: cs (119023097).
Isocitrate <=> Oxalosuccinate. Isocitrate + NADP+ <=> Oxalosuccinate + NADPH + H+ (R01899, EC 1.1.1.42). Catalysed by isocitrate dehydrogenase: 119017606, idh2, idh1.
Oxalosuccinate <=> 2-Oxoglutarate. Oxalosuccinate <=> 2-Oxoglutarate + CO2 (R00268, EC 1.1.1.42). Catalysed by isocitrate dehydrogenase: 119017606, idh2, idh1.
2-Oxoglutarate <=> L-Glutamate. L-Glutamate + NADP+ + H2O <=> 2-Oxoglutarate + Ammonia + NADPH + H+ (R00248, EC 1.4.1.3). Catalysed by glutamate dehydrogenase (NAD(P)+): glud1b (119010145), 119033473.
Glutaryl-CoA <=> Crotonoyl-CoA. Glutaryl-CoA + Electron-transferring flavoprotein <=> Crotonoyl-CoA + Reduced electron-transferring flavoprotein + CO2 (R02488, EC 1.3.8.6). Catalysed by glutaryl-CoA dehydrogenase: gcdhb (119013686), 119018056.
L-2-Aminoadipate <=> 2-Oxoadipate. L-2-Aminoadipate + 2-Oxoglutarate <=> 2-Oxoadipate + L-Glutamate (R01939, EC 2.6.1.39). Catalysed by kynurenine/2-aminoadipate aminotransferase: aadat (119027604).
Glycine <=> L-Serine. 5,10-Methylenetetrahydrofolate + Glycine + H2O <=> Tetrahydrofolate + L-Serine (R00945, EC 2.1.2.1). Catalysed by glycine hydroxymethyltransferase: shmt1 (119013285), shmt2 (119021409), 119023124.
L-Serine <=> Hydroxypyruvate. L-Serine + Glyoxylate <=> Hydroxypyruvate + Glycine (R00588, EC 2.6.1.45). Catalysed by alanine-glyoxylate transaminase / serine-glyoxylate transaminase / serine-pyruvate transaminase: agxtb (119010603), agxta (119028740).
Hydroxypyruvate <=> D-Glycerate. D-Glycerate + NAD+ <=> Hydroxypyruvate + NADH + H+ (R01388, EC 1.1.1.81). Catalysed by glyoxylate/hydroxypyruvate reductase: grhpra (119007120), grhprb (119023073).
D-Glycerate <=> 2-Phospho-D-glycerate. D-Glycerate + ATP <=> 2-Phospho-D-glycerate + ADP (R08572, EC 2.7.1.165). Catalysed by glycerate 2-kinase: glyctk (119021051).
2-Phospho-D-glycerate <=> Phosphoenolpyruvate. 2-Phospho-D-glycerate <=> Phosphoenolpyruvate + H2O (R00658, EC 4.2.1.11). Catalysed by enolase 1/2/3: 119006335, eno2 (119016910), eno1b (119021704), eno1a (119023326), eno3 (119026704).
5-Carboxy-2-pentenoyl-CoA <=> (3S)-3-Hydroxyadipyl-CoA. 5-Carboxy-2-pentenoyl-CoA + H2O <=> (3S)-3-Hydroxyadipyl-CoA (R06942, EC 4.2.1.17). Catalysed by enoyl-CoA hydratase: echs1; enoyl-CoA hydratase / 3-hydroxyacyl-CoA dehydrogenase / 3,2-trans-enoyl-CoA isomerase: ehhadh; enoyl-CoA hydratase / long-chain 3-hydroxyacyl-CoA dehydrogenase: hadhab.
(3S)-3-Hydroxyadipyl-CoA <=> 3-Oxoadipyl-CoA. (3S)-3-Hydroxyadipyl-CoA + NAD+ <=> 3-Oxoadipyl-CoA + NADH + H+ (R06941, EC 1.1.1.35). Catalysed by 3-hydroxyacyl-CoA dehydrogenase: hadh; enoyl-CoA hydratase / 3-hydroxyacyl-CoA dehydrogenase / 3,2-trans-enoyl-CoA isomerase: ehhadh.
Oxaloacetate <=> L-Aspartate. L-Aspartate + 2-Oxoglutarate <=> Oxaloacetate + L-Glutamate (R00355, EC 2.6.1.1). Catalysed by aspartate aminotransferase, cytoplasmic: 119019175, got1l1 (119019712), got1 (119033625); aspartate aminotransferase, mitochondrial: 119018035.
Pyruvate <=> L-Alanine. L-Alanine + 2-Oxoglutarate <=> Pyruvate + L-Glutamate (R00258, EC 2.6.1.2). Catalysed by alanine transaminase: si:ch211-217a12.1 (119008400), gpt2l (119010528), 119010744, gpt2 (119018104).
Acetate <=> Acetyl-CoA. ATP + Acetate + CoA <=> AMP + Diphosphate + Acetyl-CoA (R00235, EC 6.2.1.1). Catalysed by acetyl-CoA synthetase: acss2l (119011868), 119012174, acss2 (119022910), acss1 (119033014).
Formate + Tetrahydrofolate <=> 10-Formyltetrahydrofolate. Tetrahydrofolate + Formate + ATP <=> ADP + Orthophosphate + 10-Formyltetrahydrofolate (R00943, EC 6.3.4.3). Catalysed by methylenetetrahydrofolate dehydrogenase (NADP+) / methenyltetrahydrofolate cyclohydrolase / formyltetrahydrofolate synthetase: mthfd1b (119004743).
10-Formyltetrahydrofolate <=> 5,10-Methenyltetrahydrofolate. 5,10-Methenyltetrahydrofolate + H2O <=> 10-Formyltetrahydrofolate + H+ (R01655, EC 3.5.4.9). Catalysed by methylenetetrahydrofolate dehydrogenase (NADP+) / methenyltetrahydrofolate cyclohydrolase / formyltetrahydrofolate synthetase: mthfd1b.
5,10-Methenyltetrahydrofolate <=> 5,10-Methylenetetrahydrofolate. 5,10-Methylenetetrahydrofolate + NADP+ <=> 5,10-Methenyltetrahydrofolate + NADPH (R01220, EC 1.5.1.5). Catalysed by methylenetetrahydrofolate dehydrogenase (NADP+) / methenyltetrahydrofolate cyclohydrolase / formyltetrahydrofolate synthetase: mthfd1b.
(2R)-3-Sulfolactate <=> 3-Sulfopyruvate. (2R)-3-Sulfolactate + NAD+ <=> 3-Sulfopyruvate + NADH + H+ (R07136, EC 1.1.1.37). Catalysed by malate dehydrogenase: 119022614, mdh1ab; malate dehydrogenase: mdh2.
3-Oxopropanoate <=> Acetyl-CoA. 3-Oxopropanoate + CoA + NAD+ <=> Acetyl-CoA + CO2 + NADH + H+ (R00705, EC 1.2.1.18, 1.2.1.27). Catalysed by malonate-semialdehyde dehydrogenase (acetylating) / methylmalonate-semialdehyde dehydrogenase: 119012094.
3-Oxopropanoate <=> Acetyl-CoA. 3-Oxopropanoate + CoA + NADP+ <=> Acetyl-CoA + CO2 + NADPH + H+ (R00706, EC 1.2.1.18). Catalysed by malonate-semialdehyde dehydrogenase (acetylating) / methylmalonate-semialdehyde dehydrogenase: 119012094.
Glycerone <=> Glycerone phosphate. ATP + Glycerone <=> ADP + Glycerone phosphate (R01011, EC 2.7.1.29). Catalysed by triose/dihydroxyacetone kinase / FAD-AMP lyase (cyclizing): tkfc (119027000).
D-Fructose 6-phosphate <=> D-Fructose 1,6-bisphosphate. ATP + D-Fructose 6-phosphate <=> ADP + D-Fructose 1,6-bisphosphate (R00756, EC 2.7.1.11). Catalysed by 6-phosphofructokinase 1: pfkpa (119008560), 119011335, pfkmb (119021257), pfkma (119022537), pfkla (119025719).
(S)-Malate <=> Pyruvate + CO2. (S)-Malate + NADP+ <=> Pyruvate + CO2 + NADPH + H+ (R00216, EC 1.1.1.40). Catalysed by malate dehydrogenase (oxaloacetate-decarboxylating)(NADP+): me1 (119006590), me3 (119026185).
Sulfate <=> Adenylyl sulfate. ATP + Sulfate <=> Diphosphate + Adenylyl sulfate (R00529, EC 2.7.7.4). Catalysed by 3'-phosphoadenosine 5'-phosphosulfate synthase: papss1 (119024990), 119033233.
Adenylyl sulfate <=> 3'-Phosphoadenylyl sulfate. ATP + Adenylyl sulfate <=> ADP + 3'-Phosphoadenylyl sulfate (R00509, EC 2.7.1.25). Catalysed by 3'-phosphoadenosine 5'-phosphosulfate synthase: papss1, 119033233.
Acetaldehyde <=> Acetate. Acetaldehyde + NAD+ + H2O <=> Acetate + NADH + H+ (R00710, EC 1.2.1.3). Catalysed by aldehyde dehydrogenase (NAD+): 119006796, 119011577, aldh16a1 (119013508), 119030206, aldh3a2b (119031467); aldehyde dehydrogenase family 9 member A1: aldh9a1b (119011614), aldh9a1a.1 (119029163); aldehyde dehydrogenase family 7 member A1: aldh7a1 (119028977).
Acetaldehyde <=> Acetate. Acetaldehyde + NADP+ + H2O <=> Acetate + NADPH + H+ (R00711, EC 1.2.1.5). Catalysed by aldehyde dehydrogenase (NAD(P)+): aldh3b1 (119013696), aldh3b4 (119018957).
Ethylene oxide <=> Ethylene glycol. Ethylene oxide + H2O <=> Ethylene glycol (R05842, EC 3.3.2.10). Catalysed by soluble epoxide hydrolase / lipid-phosphate phosphatase: 119015231, 119015235.
Glycolate <=> Glyoxylate. Glycolate + NADP+ <=> Glyoxylate + NADPH + H+ (R00465, EC 1.1.1.79). Catalysed by glyoxylate/hydroxypyruvate reductase: grhpra, grhprb.
Glycolate <=> Glyoxylate. Glycolate + Oxygen <=> Glyoxylate + Hydrogen peroxide (R00475, EC 1.1.3.15). Catalysed by (S)-2-hydroxy-acid oxidase: hao1 (119015569), hao2 (119026306).
Succinate <=> Succinyl-CoA. ITP + Succinate + CoA <=> IDP + Orthophosphate + Succinyl-CoA (R00727, EC 6.2.1.4). Catalysed by succinyl-CoA synthetase alpha subunit: suclg1 (119023098); succinyl-CoA synthetase beta subunit: suclg2 (119021587), sucla2 (119026146).
Fumarate + Acetoacetate <=> 4-Fumarylacetoacetate. Acetoacetate + Fumarate <=> 4-Fumarylacetoacetate + H2O (R01364, EC 3.7.1.2). Catalysed by fumarylacetoacetase: fah (119018338).
Pyruvate <=> Phosphoenolpyruvate. ATP + Pyruvate <=> ADP + Phosphoenolpyruvate (R00200, EC 2.7.1.40). Catalysed by pyruvate kinase: pklr (119006069), pkma (119017700), 119023679.
Pyruvate <=> Acetyl-CoA. Pyruvate + CoA + NAD+ <=> Acetyl-CoA + CO2 + NADH + H+ (R00209, EC 1.2.1.104). Catalysed by pyruvate dehydrogenase E1 component subunit alpha: 119009088, pdha1a (119031169); pyruvate dehydrogenase E1 component subunit beta: pdhb (119020379); dihydrolipoyl dehydrogenase: dldh (119025099); pyruvate dehydrogenase E2 component (dihydrolipoyllysine-residue acetyltransferase): dlat (119031924).
Succinate semialdehyde <=> Succinate. Succinate semialdehyde + NAD+ + H2O <=> Succinate + NADH + H+ (R00713, EC 1.2.1.24). Catalysed by succinate-semialdehyde dehydrogenase: aldh5a1 (119006186).
Oxaloacetate <=> Phosphoenolpyruvate. GTP + Oxaloacetate <=> GDP + Phosphoenolpyruvate + CO2 (R00431, EC 4.1.1.32). Catalysed by phosphoenolpyruvate carboxykinase (GTP): pck2 (119009152), pck1 (119021905).
Oxaloacetate <=> Phosphoenolpyruvate. ITP + Oxaloacetate <=> IDP + Phosphoenolpyruvate + CO2 (R00726, EC 4.1.1.32). Catalysed by phosphoenolpyruvate carboxykinase (GTP): pck2, pck1.
L-Glutamate <=> 2-Oxoglutarate. L-Glutamate + NAD+ + H2O <=> 2-Oxoglutarate + Ammonia + NADH + H+ (R00243, EC 1.4.1.3). Catalysed by glutamate dehydrogenase (NAD(P)+): glud1b, 119033473.
